Reactions with no subsystem in Laribacter hongkongensis DSM 14985
Subsystem of 1122157.5 (emmamglass/ProbioticsAndWomensHealth), a genome-scale metabolic model of Laribacter hongkongensis DSM 14985. It holds 101 reactions and 171 genes.
Gene identifiers with a prefix, such as lhk:LHK_02328, appear to be sequence matches in KEGG and can belong to other species.

1. (FeFe)-hydrogenase (rxn35454_c), EC 1.12.7.2, 1.12.99.-
   2 Reducedferredoxin + 2 H+ <-> 2 Oxidizedferredoxin + H2  (cytosol)
   Genes: lhk:LHK_02328 or thg:TCELL_1277 or emi:Emin_1130 or teu:TEU_02005

2. Zeta Carotene Hydrogen Donor Oxygen Oxidoreductase (rxn31452_c)
   Neurosporene + H2 -> zeta-Carotene  (cytosol)
   Genes: nno:NONO_c55590

3. Pled (rxn26310_c), EC 2.7.7.65
   2 GTP <-> 2 PPi + 2 H+ + cdiGMP  (cytosol)
   Genes: afw:Anae109_3583 or sesp:BN6_44170 or ote:Oter_2557 or hht:F506_03485 or vbh:CMV30_08950 or samy:DB32_004695 or tjr:TherJR_1765 or ssyi:EKG83_31635 or mag:amb3451 or dak:DaAHT2_1538 or mme:Marme_1643 or agv:OJF2_25870 or pdx:Psed_6431 or vvl:VV93_v1c07180 or dwd:DSCW_56680 or mbd:MEBOL_006620 or abf:AMK58_16760 or let:O77CONTIG1_02392 or lhk:LHK_02652 or samy:DB32_002986 or afw:Anae109_2257 or agc:BSY240_1070 or jab:VN23_20610 or scu:SCE1572_17430 or pca:Pcar_1042 or sus:Acid_4616 or paco:AACT_2886 or pbh:AAW51_0027 or dho:Dia5BBH33_02180 or nam:NAMH_1344 or sua:Saut_0637 or chro:CXB49_20165 or pgq:FK545_05290 or cya:CYA_2618

4. Phosphodiesterase (Misleading) (rxn26073_c), EC 3.1.4.52
   cdiGMP + H2O <-> 5'-Phosphoguanylyl(3'->5')guanosine + H+  (cytosol)
   Genes: ksc:CD178_02739 or kna:B0W47_00965 or gxy:GLX_14440 or salh:HMF8227_02526 or sks:FCN78_13890 or saly:E8E00_16100 or mad:HP15_p187g91 or sft:NCTC1_01884 or pzu:PHZ_c0552 or amal:I607_15875 or zdf:AN401_00140

5. dTDPglucose 4-epimerase (rxn32605_c), EC 5.1.3.2
   dTDPglucose <-> dTDP-galactose  (cytosol)
   Genes: alh:G6N82_12780 or mmw:Mmwyl1_0811 or mmc:Mmcs_4503 or cgd:CR3_2962 or lhk:LHK_02767 or cdn:BN940_00161

6. 4-(phosphonooxy)threonine:NAD oxidoreductase (rxn11663_c), EC 1.1.1.262
   NAD + 4-(Phosphonooxy)-threonine -> NADH + CO2 + 3-Amino-2-oxopropyl phosphate  (cytosol)
   Genes: rhj:HZY79_12550 or lhk:LHK_03036

7. Glucose 6-Phosphate Dehydrogenase (G6P-A) (rxn35355_c), EC 1.1.1.49
   6-O-phosphonato-alpha-D-glucopyranose + NADP <-> NADPH + H+ + 6-phospho-D-glucono-1-5-lactone  (cytosol)
   Genes: lhk:LHK_01919

8. UDP-N-acetyl-D-glucosamine:protein-O-beta-N-acetyl-D-glucosaminyl transferase (rxn16520_c), EC 2.4.1.255
   UDP-N-acetylglucosamine + [Protein]-L-serine <-> [Protein]-3-O-(N-acetyl-D-glucosaminyl)-L-serine + UDP  (cytosol)
   Genes: htq:FRZ44_11400 or bfz:BAU07_15440 or mana:MAMMFC1_02625

9. 2-Methyl-3-oxopropanoate:NAD+ oxidoreductase (CoA-propanoylating) (rxn00671_c), EC 1.2.1.27
   3-Oxo-2-methylpropanoate + NAD + CoA <-> Propionyl-CoA + NADH + CO2  (cytosol)
   Genes: lhk:LHK_00216

10. N-Acetylmuramoyl-Ala amidohydrolase (rxn02875_c), EC 3.5.1.28
   N-Acetylmuramoyl-Ala + H2O <-> N-Acetyl-D-muramoate + L-Alanine  (cytosol)
   Genes: thet:F1847_00260 or lhk:LHK_01157 or jeh:EJN90_06415 or lhk:LHK_02507 or strr:EKD16_20605 or cpo:COPRO5265_1143 or tmo:TMO_c0251 or cth:Cthe_0605 or nda:Ndas_4768 or srq:SR187_6300 or chy:CHY_2485

11. Protein biosynthesis (protein_rxn)
   0.5 L-Alanine + 0.25 L-Arginine + 0.5 L-Asparagine + 0.5 L-Aspartate + 0.05 L-Cysteine + 0.25 L-Glutamine + 0.5 L-Glutamate + 0.5 Glycine + 0.05 L-Histidine + 0.5 L-Isoleucine + 0.5 L-Leucine + 0.5 L-Lysine + 0.25 L-Methionine + 0.5 L-Phenylalanine + 0.25 L-Proline + 0.5 L-Serine + 0.5 L-Threonine + 0.05 L-Tryptophan + 0.25 L-Tyrosine + 0.5 L-Valine + H2O + 20 ATP -> Protein biosynthesis + 20 ADP + 20 Phosphate  (cytosol)

12. Biomass Reaction (biomass_GmNeg)
   0.4 Protein biosynthesis + 0.15 RNA transcription + 0.05 DNA replication + 0.05 Lipid + 0.2 Cofactor Pool + 20 H2O + 20 ATP -> Biomass + 20 ADP + 20 Phosphate  (cytosol)

13. ATP:N-acetyl-D-glucosamine 1-phosphotransferase (rxn15882_c), EC 2.7.1.162
   N-Acetyl-beta-D-glucosamine + ATP <-> 2-acetamido-2-deoxy-1-O-phosphonato-alpha-D-glucopyranose + ADP + H+  (cytosol)
   Genes: rel:REMIM1_CH00029 or lhk:LHK_03192 or pdt:Prede_2170

14. NADH:(quinone-acceptor) oxidoreductase (rxn06429_c), EC 1.6.5.2
   Vitamin K + NADH + H+ <-> Reduced Vitamin K + NAD  (cytosol)
   Genes: dgi:Desgi_2643 or lhk:LHK_02977 or esj:SJ05684_b55300 or dat:HRM2_16600 or lhk:LHK_00760 or mfn:Ga0123462_0357

15. 2-Propyn-1-al:NAD+ oxidoreductase (rxn32956_c), EC 1.2.1.3
   2-Propyn-1-al + H2O + NAD <-> Propynoate + NADH + 2 H+  (cytosol)
   Genes: bxe:Bxe_A0172 or sld:T261_0279

16. [enzyme]-S-sulfanylcysteine:tRNA-uridine sulfurtransferase(ATP-hydrolysing) (rxn14132_c), EC 2.8.1.4
   tRNA uridine + C15812 + ATP <-> tRNA containing s2U + C15811 + PPi + AMP  (cytosol)
   Genes: lhk:LHK_01821 or fph:Fphi_1863 or rxy:Rxyl_1354

17. 3'(2'),5'-BISPHOSPHATE-NUCLEOTIDASE-RXN (rxn32810_c), EC 3.1.3.7
   H2O + Adenosine 3-5-bisphosphate -> Phosphate + AMP  (cytosol)
   Genes: slm:BIZ42_16200 or lhk:LHK_02105 or dat:HRM2_10850

18. ATP:adenylylsulfate 3'-phosphotransferase (rxn03372_c), EC 2.7.1.25
   ATP + Adenylylselenate <-> 3'-Phosphoadenylylselenate + ADP + H+  (cytosol)
   Genes: nch:A0U93_07010 or pmob:HG718_01310 or cdq:BOQ54_18705 or nio:NITINOP_1277 or aol:S58_11700 or star:G3545_22785 or anc:GBB76_10480 or dvn:HQ394_03370

19. Hydrogen Sulfide Nadp Oxidoreductase (rxn31408_c)
   H2S + 3 H2O + NADP <-> NADPH + 5 H+ + Sulfite  (cytosol)
   Genes: lhk:LHK_00610 or rpc:RPC_0660

20. O3-Acetyl-L-serine acetate-lyase (adding hydrogen sulfide) (rxn33241_c), EC 2.5.1.47, 2.5.1.49
   H2S2O3 + O-Acetyl-L-serine + trdrd <-> Acetate + H+ + Sulfite + L-Cysteine + trdox  (cytosol)
   Genes: lhk:LHK_02556 or lhk:LHK_02678 or salo:EF888_15515 or pfla:Pflav_073950 or lhk:LHK_00971

21. Dihydrolipoamide Dehydrogenase (rxn38078_c), EC 1.8.1.4
   NAD + Dihydrolipoamide <-> NADH + H+ + Lipoamide  (cytosol)
   Genes: lhk:LHK_00131 or lhk:LHK_01492 or lhk:LHK_02413

22. 3-Methyl-2-Oxobutanoate:Lipoamide Oxidoreductase(Decarboxylating And Acceptor-2-Methylpropanoylating) (rxn30541_c), EC 1.2.4.4
   Lipoamide + H+ + 3-Methyl-2-oxobutanoate -> S-(2-Methylpropionyl)-dihydrolipoamide + CO2  (cytosol)
   Genes: phm:PSMK_10410

23. 2-oxoisovalerate dehydrogenase, putative / 3-methyl-2-oxobutanoate dehydrogenase, putative / branched-chain alpha-keto acid dehydrogenase E1 alpha subunit, putative (rxn31250_c), EC 1.2.4.4
   2-Oxo-3-methylvalerate + H+ + Lipoamide <-> S-(2-Methylbutanoyl)-dihydrolipoamide + CO2  (cytosol)
   Genes: phm:PSMK_10410

24. PYRUVATEDECARB-RXN (rxn38276_c), EC 1.2.4.1
   Pyruvate + H+ + Lipoamide -> CO2 + S-Acetyldihydrolipoamide  (cytosol)
   Genes: lhk:LHK_00133 or lhk:LHK_02271 or lhk:LHK_02270

25. Histidinol dehydrogenase (rxn28381_c), EC 1.1.1.23
   H2O + 2 NAD + L-Histidinol <-> 2 NADH + 3 H+ + L-Histidine  (cytosol)
   Genes: tpi:TREPR_3204 or lhk:LHK_00184

26. 4-Carboxy-2-oxo-3-hexenedioate delta2,delta4-2-oxo,delta3-isomerase (rxn03092_c), EC 5.3.3.10
   4-Carboxy-2-oxo-3-hexenedioate <-> 4-Carboxy-2-hydroxyhexa-2,4-dienedioate  (cytosol)
   Genes: lhk:LHK_01186

27. (S)-2-Acetolactate pyruvate-lyase (carboxylating) (rxn34626_c), EC 2.2.1.6
   Pyruvate + 2-Hydroxyethyl-ThPP <-> (2S)-2-hydroxy-2-methyl-3-oxobutanoate + TPP  (cytosol)
   Genes: lhk:LHK_00156 or rub:GBA63_11955 or lhk:LHK_00157

28. (S)-2-Aceto-2-hydroxybutanoate pyruvate-lyase (carboxylating) (rxn31792_c), EC 2.2.1.6
   2-Oxobutyrate + 2-Hydroxyethyl-ThPP <-> 2-Aceto-2-hydroxybutanoate + TPP  (cytosol)
   Genes: lhk:LHK_00156 or rub:GBA63_11955 or lhk:LHK_00157

29. 2-Acetolactate pyruvate-lyase (carboxylating) (rxn33391_c), EC 2.2.1.6
   Pyruvate + 2-Hydroxyethyl-ThPP <-> TPP + ALCTT  (cytosol)
   Genes: lhk:LHK_00156 or rub:GBA63_11955 or lhk:LHK_00157

30. Cyanoglycoside glucohydrolase (rxn32425_c), EC 3.2.1.21
   Cyanoglycoside + H2O <-> Cyanohydrin + D-Glucose  (cytosol)
   Genes: lxy:O159_27230 or now:GBF35_11770

31. Fructokinase (rxn33497_c), EC 2.7.1.1, 2.7.1.4
   ATP + D-Fructose <-> ADP + H+ + D-fructose-6-phosphate  (cytosol)
   Genes: lhk:LHK_00113

32. Methanol Hydrogen Peroxide Oxidoreductase (rxn31397_c), EC 1.11.1.21, 1.11.1.6, 1.11.1.7
   H2O2 + Methanol -> Formaldehyde + 2 H2O  (cytosol)
   Genes: lhk:LHK_02436 or lhk:LHK_01264 or lhk:LHK_01300

33. tRNA-guanine:queuine tRNA-ribosyltransferase (rxn06485_c), EC 2.4.2.29
   Base Q + tRNA guanine <-> tRNA queuine + Guanine  (cytosol)
   Genes: psf:PSE_3210 or lhk:LHK_02758

34. Monocarboxylic acid amide amidohydrolase (rxn06522_c), EC 3.5.1.4
   Monocarboxylic acid amide + H2O <-> NH3 + Carboxylic acid  (cytosol)
   Genes: vei:Veis_0353 or lagg:B0E33_10030

35. 2-Acylglycerol Acylhydrolase (rxn00984_c), EC 3.1.1.23
   2-Glyceride + H2O <-> Carboxylic acid + H+ + Glycerol  (cytosol)
   Genes: geo:Geob_2028

36. cardiolipin synthase (periplasmic, n-C18:0) (rxn08231_c)
   2 Phosphatidylglycerol dioctadecanoyl <-> Glycerol + cardiolipin tetraoctadecanoyl  (cytosol)

37. cardiolipin hydrolase (periplasm, n-C18:0) (rxn08224_c)
   cardiolipin tetraoctadecanoyl + H2O <-> 1,2-dioctadecanoyl-sn-glycerol 3-phosphate + Phosphatidylglycerol dioctadecanoyl  (cytosol)

38. Phospholipase A2 (phosphatidate, n-C18:0) (periplasm) (rxn09149_c), EC 3.1.1.4
   H2O + 1,2-dioctadecanoyl-sn-glycerol 3-phosphate <-> 1-octadecanoyl-sn-glycerol 3-phosphate + 2 H+ + ocdca  (cytosol)

39. Lysophospholipase L1 (2-acylglycerophosphotidate, n-C18:0) (periplasm) (rxn08801_c), EC 3.1.1.5
   H2O + 1-octadecanoyl-sn-glycerol 3-phosphate <-> H+ + Glycerol-3-phosphate + ocdca  (cytosol)

40. Phosphatidylglycerol synthase (n-C14:0) (rxn09109_c), EC 2.7.8.5
   CDP-1,2-ditetradecanoylglycerol + Glycerol-3-phosphate <-> Phosphatidylglycerophosphate ditetradecanoyl + CMP  (cytosol)

41. Lipid composition (lipid_rxn)
   0.005 Phosphatidylglycerophosphate dihexadecanoyl + 0.005 Diglucosyl-1,2 dimyristoylglycerol + 0.005 Monoglucosyl-1,2 dimyristoylglycerol + 0.005 Phosphatidylglycerophosphate ditetradecanoyl + 0.005 Phosphatidylglycerol dioctadecanoyl + 0.005 Diglucosyl-1,2 dipalmitoylglycerol + 0.005 Monoglucosyl-1,2 dipalmitoylglycerol -> Lipid  (cytosol)

42. Lysophospholipase L2 (2-acylglycerophosphotidate, n-C14:0) (rxn08818_c), EC 3.1.1.5
   2-tetradecanoyl-sn-glycerol 3-phosphate + H2O <-> 2 H+ + Glycerol-3-phosphate + Myristic acid  (cytosol)

43. Lysophospholipase L2 (2-acylglycerophosphotidate, n-C16:0) (rxn08820_c), EC 3.1.1.5
   H2O + 2-hexadecanoyl-sn-glycerol 3-phosphate <-> 2 H+ + Glycerol-3-phosphate + Palmitate  (cytosol)

44. Phosphatidylglycerol synthase (n-C16:0) (rxn09111_c), EC 2.7.8.5
   Glycerol-3-phosphate + CDP-1,2-dihexadecanoylglycerol <-> CMP + Phosphatidylglycerophosphate dihexadecanoyl  (cytosol)

45. Phospholipase A1 (phosphatidate, n-C16:0) (periplasm) (rxn09126_c), EC 3.1.1.32
   H2O + 1,2-dihexadecanoyl-sn-glycerol 3-phosphate <-> 2-hexadecanoyl-sn-glycerol 3-phosphate + H+ + Palmitate  (cytosol)

46. Phospholipase A1 (phosphatidate, n-C14:0) (periplasm) (rxn09124_c), EC 3.1.1.32
   H2O + 1,2-ditetradecanoyl-sn-glycerol 3-phosphate <-> H+ + Myristic acid + 2-tetradecanoyl-sn-glycerol 3-phosphate  (cytosol)

47. Udp-N-Acetyl-D-Galactosamine:D-Glucuronyl-N-Acetyl-1,3-Beta-D-Galactosaminylproteoglycan Beta-1,4-N-Acetylgalactosaminyltransferase (rxn06741_c), EC 2.4.1.175
   D-Glucuronyl-N-acetyl-1,3-beta-D-galactosaminylproteoglycan + UDP-N-acetyl-D-galactosamine <-> N-Acetyl-beta-D-galactosaminyl-1,4-beta-D-glucuronyl-N-acetyl-1,3- beta-D-galactosaminylproteoglycan + UDP  (cytosol)
   Genes: fbl:Fbal_0446

48. Alpha-D-Glucuronate:N-Acetyl-Beta-D-Galactosaminyl-(1->4)-Beta-D-Glucuronosyl-Proteoglycan 3-Beta-Glucuronosyltransferase (rxn07241_c), EC 2.4.1.226
   N-Acetyl-beta-D-galactosaminyl-(1->4)-beta-D- glucuronosylproteoglycan + UDPglucuronate <-> beta-D-Glucuronosyl-(1->3)-N-acetyl-beta-D-galactosaminyl-(1->4)- beta-D-glucuronosylproteoglycan + UDP  (cytosol)
   Genes: fbl:Fbal_0446

49. Diphthine:ammonia ligase (ADP-forming) (rxn06425_c), EC 6.3.1.14, 6.3.2.22
   Diphthine + ATP + NH3 <-> Diphthamide + ADP + Phosphate + H+  (cytosol)
   Genes: chae:CH06BL_24010

50. 4-amino-4-deoxy-alpha-L-arabinopyranosyl ditrans,octacis-undecaprenyl phosphate:KDO2-lipid A 4-amino-4-deoxy-alpha-L-arabinopyranosyltransferase (rxn16623_c), EC 2.4.2.43
   kdo2-lipid a + Undecaprenyl phosphate alpha-L-Ara4N <-> alpha-Kdo-(2->4)-alpha-Kdo-(2->6)-[4-P-L-Ara4N]-lipid A + (2Z,6Z,10Z,14Z,18Z,22Z,26Z,30Z,34E,38E)-3,7,11,15,19,23,27,31,35,39,43-undecamethyltetratetraconta-2,6,10,14,18,22,26,30,34,38,42-undecaen-1-yl phosphate  (cytosol)
   Genes: geo:Geob_1553 or smw:SMWW4_v1c21870

51. UDP-glucose:ditrans,octacis-undecaprenyl-phosphate glucose phosphotransferase (rxn16485_c), EC 2.7.8.31
   (2Z,6Z,10Z,14Z,18Z,22Z,26Z,30Z,34E,38E)-3,7,11,15,19,23,27,31,35,39,43-undecamethyltetratetraconta-2,6,10,14,18,22,26,30,34,38,42-undecaen-1-yl phosphate + UDP-glucose <-> alpha-D-Glucopyranosyl-diphospho-ditrans,octacis-undecaprenol + UMP  (cytosol)
   Genes: xhy:FZ025_16415 or hmu:Hmuk_1450

52. Undecaprenyl Phosphate-Alpha-L-Ara4N Transferase (rxn22826_c), EC 2.4.2.43
   Lipid IV(A) + Undecaprenyl phosphate alpha-L-Ara4N <-> Lipid IIA + (2Z,6Z,10Z,14Z,18Z,22Z,26Z,30Z,34E,38E)-3,7,11,15,19,23,27,31,35,39,43-undecamethyltetratetraconta-2,6,10,14,18,22,26,30,34,38,42-undecaen-1-yl phosphate  (cytosol)
   Genes: geo:Geob_1553 or smw:SMWW4_v1c21870

53. Undecaprenyl Phosphate-Alpha-L-Ara4N Transferase (rxn22827_c), EC 2.4.2.43
   kdo2-lipid iva + Undecaprenyl phosphate alpha-L-Ara4N <-> 4'-alpha-L-Ara4N-alpha-KDO-(2->4)-alpha-KDO-(2->6)-lipid IVA + (2Z,6Z,10Z,14Z,18Z,22Z,26Z,30Z,34E,38E)-3,7,11,15,19,23,27,31,35,39,43-undecamethyltetratetraconta-2,6,10,14,18,22,26,30,34,38,42-undecaen-1-yl phosphate  (cytosol)
   Genes: geo:Geob_1553 or smw:SMWW4_v1c21870

54. Plastoquinol:oxidized-plastocyanin oxidoreductase (rxn12059_c), EC 1.10.9.1
   Plastoquinol-9 + 2 Oxidized plastocyanin <-> Plastoquinone A + 2 Reduced plastocyanin + 2 H+  (cytosol)
   Genes: pmi:PMT9312_0462

55. Plastoquinol:oxidized-plastocyanin oxidoreductase (rxn11995_c), EC 1.10.9.1
   Plastoquinol-1 + 2 Oxidized plastocyanin <-> Plastoquinone-1 + 2 H+ + 2 Reduced plastocyanin  (cytosol)
   Genes: pmi:PMT9312_0462

56. precorrin-6Y C5,15-methyltransferase (decarboxylating) (rxn04051_c), EC 2.1.1.132
   Cobalt-precorrin 6B + 2 S-Adenosyl-L-methionine <-> Cobalt-precorrin 8 + CO2 + 2 S-Adenosyl-homocysteine + H+  (cytosol)
   Genes: mth:MTH_146

57. S-adenosyl-L-methionine:tRNA 5-methylaminomethyl-2-thiouridinemethyltransferase (rxn14216_c), EC 2.1.1.61
   tRNA containing 5-aminomethyl-2-thiouridine + S-Adenosyl-L-methionine <-> tRNA containing 5-methylaminomethyl-2-thiouridylate + S-Adenosyl-homocysteine + H+  (cytosol)
   Genes: lhk:LHK_00957

58. Atp:L-Selenomethione S-Adenosyltransferase (rxn03264_c), EC 2.5.1.6
   H2O + ATP + Selenomethionine <-> Se-Adenosylselenomethionine + Phosphate + PPi + H+  (cytosol)
   Genes: lhk:LHK_00579

59. CTP:tRNA cytidylyltransferase (rxn16221_c), EC 2.7.7.72
   tRNA with a 3' cytidine + CTP <-> tRNA with a 3' CC + PPi + H+  (cytosol)
   Genes: bbgw:UT28_C0001G0596 or lhk:LHK_02293

60. ATP:tRNA adenylyltransferase (rxn16223_c), EC 2.7.7.72
   tRNA with a 3' CC + ATP <-> tRNA with a 3' CCA end + PPi + H+  (cytosol)
   Genes: bbgw:UT28_C0001G0596 or lhk:LHK_02293

61. Acetaldehyde oxime hydro-lyase (rxn02030_c), EC 4.99.1.5
   Aldoxime <-> H2O + R-CN  (cytosol)
   Genes: noh:G5V57_16060

62. Se-Adenosylselenohomocysteine hydrolase (rxn03378_c), EC 3.3.1.1
   Se-Adenosylselenohomocysteine + H2O <-> Selenohomocysteine + Adenosine  (cytosol)
   Genes: lhk:LHK_00674

63. GDP-mannose:D-Glc-beta-(1->4)-Glc-alpha-1-diphospho-ditrans,octacis-undecaprenol 3-alpha-mannosyltransferase (rxn16581_c), EC 2.4.1.252
   D-Glc-beta-(1->4)-Glc-alpha-1-diphospho-ditrans,octacis-undecaprenol + GDP-mannose <-> D-Man-alpha-(1->3)-D-Glc-beta-(1->4)-D-Glc-alpha-1-diphospho-ditrans,octacis-undecaprenol + GDP  (cytosol)
   Genes: sjp:SJA_C2-01960

64. Selenocystathionine Lysteine-lyase (deaminating) (rxn03374_c), EC 4.4.1.1
   Selenocystathionine + H2O <-> NH3 + 2-Oxobutyrate + Selenocysteine  (cytosol)
   Genes: lhk:LHK_00716

65. Aconitate Hydratase, Glyoxysome (rxn35518_c), EC 4.2.1.3
   Citrate <-> Isocitrate  (cytosol)
   Genes: lhk:LHK_02153 or lhk:LHK_02151 or dex:HWD60_11570

66. Acylphosphatase (rxn34191_c), EC 3.6.1.7
   H2O + 1,3-Bisphospho-D-glycerate -> Phosphate + H+ + 3-Phosphoglycerate  (cytosol)
   Genes: lhk:LHK_02187 or pecq:AD017_30410

67. tRNA containing 5-carboxymethylaminomethyl-2-thiouridine:oxygenoxidoreductase (rxn13976_c), EC 1.5.3.-
   tRNA containing cnm5s2U + H2O + O2 <-> tRNA containing 5-aminomethyl-2-thiouridine + H2O2 + Glyoxalate  (cytosol)
   Genes: lhk:LHK_00957

68. ASPAROXO-RXN (rxn19210_c), EC 2.6.1.-
   Glyoxalate + L-Asparagine <-> Glycine + 2-Oxosuccinamate  (cytosol)

69. rxn03282 (rxn03282_c), EC 1.1.1.1
   5beta-Cholestane-3alpha,7alpha,26-triol + NAD <-> NADH + H+ + 3alpha,7alpha-Dihydroxy-5beta-cholestan-26-al  (cytosol)
   Genes: rpa:RPA2018

70. 3alpha,7alpha-Dihydroxy-5beta-cholestan-26-al:NAD+ oxidoreductase (rxn33557_c), EC 1.2.1.3
   3alpha,7alpha-Dihydroxy-5beta-cholestan-26-al + H2O + NAD <-> 3alpha,7alpha-Dihydroxy-5beta-cholestanate + NADH + 2 H+  (cytosol)
   Genes: bxe:Bxe_A0172 or sld:T261_0279

71. Nicotinate Nucleotide Pyrophosphate Phosphoribosyltransferase Carboxylating (rxn31437_c)
   H+ + 5 PRPP + 3 Quinolinate -> 6 PPi + 13 CO + 3 Nicotinate ribonucleotide  (cytosol)
   Genes: lhk:LHK_01834

72. R05617_c (rxn31476_c)
   37 1-4-Dihydroxy-2-naphthoate + 14 Farnesylfarnesylgeraniol <-> 27 CO2 + 14 PPi + 135 H+ + 47 2dmmq7  (cytosol)
   Genes: lhk:LHK_03112

73. 1.3.1.10-RXN (rxn37889_c), EC 1.3.1.104, 1.3.1.39
   Acyl-[acyl-carrier protein] + NADP <-> trans-2,3-Dehydroacyl-[acyl-carrier protein] + NADPH + H+  (cytosol)
   Genes: lhk:LHK_01853

74. Acyl-CoA:methylmalonyl-CoA C-acyltransferase (decarboxylating, oxoacyl- and enoyl-reducing) (rxn15529_c), EC 2.3.1.111
   L-methylmalonyl-CoA + Acyl-CoA + NADPH + 4 H+ <-> Multi-methyl-branched acyl-CoA + H2O + NADP + CoA + CO2  (cytosol)
   Genes: fal:FRAAL1289

75. 4a-hydroxytetrahydrobiopterin hydro-lyase (rxn03236_c), EC 4.2.1.96
   4a-Hydroxytetrahydrobiopterin <-> Dihydrobiopterin + H2O  (cytosol)
   Genes: lhk:LHK_01381

76. Protein N6 Octanoyl Lysine Sulfur Sulfurtransferase (rxn31528_c)
   S-Adenosyl-L-methionine + 2 S + Protein N6-(octanoyl)lysine <-> Protein N6-(lipoyl)lysine + L-Methionine + H+ + 5'-Deoxyadenosine  (cytosol)
   Genes: lhk:LHK_00972

77. RNA transcription (rna_rxn)
   0.5 CTP + 0.5 UTP + 2 ATP + 0.5 GTP + H2O -> RNA transcription + 2 ADP + 2 Phosphate + PPi  (cytosol)

78. L-Serine hydro-lyase (adding homocysteine) (rxn00953_c), EC 4.2.1.22
   L-Serine + Homocysteine <-> H2O + Cystathionine  (cytosol)

79. diacylglycerol kinase (n-C16:0) (rxn34879_c), EC 2.7.1.107
   1,2-Diacyl-sn-glycerol dihexadecanoyl + ATP <-> 1,2-dihexadecanoyl-sn-glycerol 3-phosphate + ADP  (cytosol)

80. CDP-Diacylglycerol pyrophostatase (n-C16:0) (rxn08202_c), EC 3.6.1.26
   CDP-1,2-dihexadecanoylglycerol + H2O <-> CMP + H+ + 1,2-dihexadecanoyl-sn-glycerol 3-phosphate  (cytosol)

81. RXN-10033 (rxn20819_c)
   NH3 + H+ + 5-Dehydroquinate -> 4 H2O + ABEE  (cytosol)

82. Cofactor Pool (cofactor_rxn)
   0.005 Mn2+ + 0.005 Na+ + 0.005 K+ + 0.005 BIOT + 0.005 PAN + 0.005 Pyridoxol + 0.005 Folate + 0.005 Nicotinamide + 0.005 ABEE + 0.005 Riboflavin + 0.005 Thiamin + 0.005 Co2+ + 0.005 Mg + 0.005 Ca2+ + 0.005 Fe2+ + 0.005 Cl- + 0.005 Acetyl-CoA + 0.0005 CoA + 0.0005 FAD + 0.005 NAD + 0.005 NADH + 0.005 NADP + 0.005 NADPH + 0.005 ATP + 0.005 ADP + 0.5 Phosphate + 0.005 PPi + 0.005 GTP + 0.005 GDP -> Cofactor Pool  (cytosol)

83. palmitoyl-UDP-glucosyltransferase (monoglucosyl) (rxn10280_c)
   UDP-glucose + 1,2-Diacyl-sn-glycerol dihexadecanoyl <-> UDP + Monoglucosyl-1,2 dipalmitoylglycerol  (cytosol)

84. palmitoyl-UDP-glucosyltransferase (diglucosyl) (rxn10271_c)
   Monoglucosyl-1,2 dipalmitoylglycerol + UDP-glucose <-> Diglucosyl-1,2 dipalmitoylglycerol + UDP  (cytosol)

85. CDP-Diacylglycerol pyrophostatase (n-C14:0) (rxn08200_c), EC 3.6.1.26
   CDP-1,2-ditetradecanoylglycerol + H2O <-> 1,2-ditetradecanoyl-sn-glycerol 3-phosphate + CMP + H+  (cytosol)

86. diacylglycerol kinase (n-C14:0) (rxn08295_c), EC 2.7.1.107
   1,2-Diacyl-sn-glycerol ditetradecanoyl + ATP <-> ADP + 1,2-ditetradecanoyl-sn-glycerol 3-phosphate  (cytosol)

87. myristoyl-UDP-glucosyltransferase (monoglucosyl) (rxn10281_c)
   UDP-glucose + 1,2-Diacyl-sn-glycerol ditetradecanoyl <-> UDP + Monoglucosyl-1,2 dimyristoylglycerol  (cytosol)

88. myristoyl-UDP-glucosyltransferase (diglucosyl) (rxn10272_c)
   UDP-glucose + Monoglucosyl-1,2 dimyristoylglycerol <-> UDP + Diglucosyl-1,2 dimyristoylglycerol  (cytosol)

89. Sodium Pump (rxn18910_c), EC 3.6.3.9, 7.2.2.l
   H2O [extracellular] + ATP [cytosol] + 2 K+ [extracellular] + 3 Na+ [extracellular] <-> ADP [cytosol] + Phosphate [cytosol] + H+ [cytosol] + 2 K+ [cytosol] + 3 Na+ [cytosol]

90. DNA replication (dna_rxn)
   dATP + 0.5 dCTP + TTP + 0.5 dGTP + 4 ATP + H2O -> DNA replication + 4 ADP + 4 Phosphate + PPi  (cytosol)

91. Hydrogen selenide:NADP+ oxidoreductase (rxn06418_c), EC 1.8.1.2
   3 H2O + 3 NADPH + Selenide <-> 3 NADP + 10 H+ + Selenite  (cytosol)

92. Cytochrome C Oxidase (rxn33884_c), EC 1.7.2.1, 1.9.3.1
   4 Cytochrome c2+ + O2 + 4 H+ <-> 4 Cytochrome c3+ + 2 H2O  (cytosol)
   Genes: rdp:RD2015_4102 or lhk:LHK_00169 or lhk:LHK_00170 or lhk:LHK_00173 or bthl:BG87_117 or anx:ACH33_02780 or rhj:HZY79_01585 or hhy:Halhy_4875

93. Nitrite:(acceptor) oxidoreductase (rxn14173_c), EC 1.7.99.4
   H2O + Nitrite + 2 Cytochrome c3+ <-> Nitrate + 3 H+ + 2 Cytochrome c2+  (cytosol)
   Genes: lhk:LHK_02081

94. Acetyl-Coa Carboxylase (Biotin-Dependent) (rxn34705_c), EC 6.4.1.2
   Carboxybiotin-carboxyl-carrier protein + Acetyl-CoA <-> Holo-[carboxylase] + Malonyl-CoA  (cytosol)
   Genes: lhk:LHK_01253 or lhk:LHK_00855

95. b-ketoacyl synthetase (n-C18:1) (rxn10030_c)
   15 NADPH + Acetyl-CoA + 22 H+ + 8 Malonyl-CoA <-> 7 H2O + 15 NADP + 9 CoA + 8 CO2 + octadecenoate  (cytosol)

96. Fatty acid oxidation (octadecenoate) (rxn10643_c)
   octadecenoate + 8 H2O + ATP + 8 NAD + 9 CoA + 7 FAD <-> 8 NADH + PPi + AMP + 9 Acetyl-CoA + 9 H+ + 7 FADH2  (cytosol)

97. acetyl-CoA:phosphinothricin N-acetyltransferase (rxn15875_c), EC 2.3.1.183
   L-2-Amino-4-(hydroxymethylphosphinyl)butanoate + Acetyl-CoA <-> N-Acetylphinothricin + CoA + H+  (cytosol)
   Genes: saly:E8E00_06170

98. Fatty acid oxidation (n-C16:0) (rxn10104_c)
   7 NADH + PPi + AMP + 8 Acetyl-CoA + 8 H+ + 7 FADH2 -> 7 H2O + ATP + 7 NAD + 8 CoA + 7 FAD + Palmitate  (cytosol)

99. Fatty acid oxidation (tetradecanoate) (rxn10105_c)
   6 NADH + PPi + AMP + 7 Acetyl-CoA + 7 H+ + 6 FADH2 -> Myristic acid + 6 H2O + ATP + 6 NAD + 7 CoA + 6 FAD  (cytosol)

100. Fatty acid oxidation (octadecanoate) (rxn10106_c)
   8 NADH + PPi + AMP + 9 Acetyl-CoA + 9 H+ + 8 FADH2 -> ocdca + 8 H2O + ATP + 8 NAD + 9 CoA + 8 FAD  (cytosol)

101. biotin carboxylase (rxn34708_c), EC 6.3.4.14
   ATP + H2CO3 + Holo-[carboxylase] <-> ADP + Phosphate + H+ + Carboxybiotin-carboxyl-carrier protein  (cytosol)
   Genes: lhk:LHK_00600